Pathway: Exopolysaccharide biosynthesis - Salmonella enterica subsp. enterica serovar Javiana
KEGG pathway senj00543
Organism: Salmonella enterica subsp. enterica serovar Javiana (Prokaryotes > Bacteria > Enterobacteria > Salmonella)
Projected from a reference pathway through KEGG orthologs, so not all of it need apply to this organism.
Class: Metabolism > Glycan biosynthesis and metabolism

Genes
  CFSAN001992_00905: UDP-glucose lipid carrier transferase [K03606; EC 2.7.8.31]
  CFSAN001992_00890: glycosyl transferase [K03208]
  CFSAN001992_00870: acyl transferase [K03818; EC 2.3.1.-]
  CFSAN001992_00865: glycosyl transferase [K13683; EC 2.4.-.-]
  CFSAN001992_00855: glycosyl transferase [K13684; EC 2.4.-.-]
  CFSAN001992_00850: acyl transferase [K03819; EC 2.3.1.-]
  CFSAN001992_00845: glycosyl transferase [K25875]
  CFSAN001992_00925: colanic acid biosynthesis glycosyltransferase WcaL [K16703; EC 2.4.-.-]
  CFSAN001992_00920: colanic acid biosynthesis protein [K16710]
  CFSAN001992_14070: undecaprenyl-phosphate alpha-N-acetylglucosaminyl 1-phosphate transferase [K02851; EC 2.7.8.33, 2.7.8.35]
  CFSAN001992_14015: UDP-N-acetyl-D-mannosaminuronic acid transferase [K02852; EC 2.4.1.180]
  CFSAN001992_14025: 4-alpha-L-fucosyltransferase [K12582; EC 2.4.1.325]
  cysE (CFSAN001992_15155): serine acetyltransferase [K00640; EC 2.3.1.30]
